One subsystem of Model Exported from COBRA Toolbox (turnbaughlab/2022_Elenta_metabolicReconstructions), a genome-scale metabolic model of an organism or community that the file does not name: 3 reactions and 4 genes.

1. Sucrose:sucrose 1F-beta-D-fructosyltransferase
   2 Sucrose ⇌ 1F-beta-D-Fructosylsucrose + D-glucose  (cytoplasm)
   Genes: Eggerthella_lenta_ATCC25559.CDS.3017 or Eggerthella_lenta_ATCC25559.CDS.3017_CDS

2. alpha,alpha-trehalose-phosphate synthase (UDP-forming), EC 2.4.1.15
   D-Glucose 6-phosphate + UDPglucose → H+ + alpha,alpha-Trehalose 6-phosphate + UDP  (cytoplasm)
   Genes: Eggerthella_lenta_ATCC25559.CDS.1642 or Eggerthella_lenta_ATCC25559.CDS.1642_CDS

3. trehalose-phosphatase, EC 3.1.3.12
   H2O + alpha,alpha-Trehalose 6-phosphate → phosphate + Trehalose  (cytoplasm)
   Genes: Eggerthella_lenta_ATCC25559.CDS.1642 or Eggerthella_lenta_ATCC25559.CDS.1642_CDS

Subsystem: Starch and sucrose metabolism